One subsystem of KBase model GCF_000612685.1, a genome-scale metabolic model of Castellaniella defragrans 65Phen: 4 reactions and 6 genes.
The model file names no subsystems; reactions are grouped by the subsystem or pathway that their identifiers have in BiGG, VMH, KEGG or MetaCyc, so a group may be only a fragment of its pathway.

1. UTP:alpha-D-glucose-1-phosphate uridylyltransferase, EC 2.7.7.9
   UTP + Glucose-1-phosphate <=> PPi + UDP-glucose  (cytosol)
   Genes: BN940_RS02025

2. 2,5-dioxopentanoate:NADP+ 5-oxidoreductase, EC 1.2.1.26, 1.2.1.3
   H2O + NADP + 2,5-Dioxopentanoate => NADPH + 2-Oxoglutarate + 2 H+  (cytosol)
   Genes: BN940_RS13890 and BN940_RS03690 and BN940_RS03550

3. D-altronate hydro-lyase (2-dehydro-3-deoxy-D-gluconate-forming), EC 4.2.1.7
   D-Altronate => H2O + 2-keto-3-deoxygluconate  (cytosol)
   Genes: BN940_RS13925

4. L-Arabitol:NADP+ 1-oxidoreductase, EC 1.1.1.21
   NADP + L-Lyxitol <=> NADPH + H+ + L-Arabinose  (cytosol)
   Genes: BN940_RS02515

Genes: BN940_RS02025, BN940_RS13890, BN940_RS03690, BN940_RS03550, BN940_RS13925, BN940_RS02515

Subsystem: Pentose and glucuronate interconversions